KBase model GCF_001412595.1, a genome-scale metabolic model of Massilia sp. WG5: subsystems with one or two reactions
The model file names no subsystems; reactions are grouped by the subsystem or pathway that their identifiers have in BiGG, VMH, KEGG or MetaCyc, so a group may be only a fragment of its pathway.

Cysteine Metabolism
- H2O + ATP + GTP + Sulfate <=> Phosphate + PPi + GDP + H+ + APS in the cytosol. Sulfate adenyltransferase, encoded by AM586_RS09045 and AM586_RS09050.
- H2S2O3 + O-Acetyl-L-serine + trdrd => Acetate + H+ + Sulfite + L-Cysteine + trdox in the cytosol. O3-acetyl-L-serine:thiosulfate 2-amino-2-carboxyethyltransferase (reducing, L-cysteine-forming) (EC 2.5.1.47, 2.5.1.49), encoded by AM586_RS25230.

glycerol-3-phosphate to cytochrome bo oxidase electron transfer
- Glycerol-3-phosphate + Ubiquinone-8 => Glycerone-phosphate + Ubiquinol-8 in the cytosol. sn-glycerol 3-phosphate:ubiquinone-8 oxidoreductase (EC 1.1.5.3, 1.1.99.5), encoded by AM586_RS18060 and AM586_RS19415.
- Glycerol-3-phosphate + 2-Demethylmenaquinone 8 => Glycerone-phosphate + 2-Demethylmenaquinol 8 in the cytosol. anaerobic glycerol-3-phosphate dehydrogenase (EC 1.1.5.3, 1.1.99.5), encoded by AM586_RS18060 and AM586_RS19415.

superpathway of (Kdo)2-lipid A biosynthesis
- D-Arabinose5-phosphate <=> D-Ribulose5-phosphate in the cytosol. D-arabinose-5-phosphate aldose-ketose-isomerase (EC 5.3.1.13), encoded by AM586_RS03510.

(aminomethyl)phosphonate degradation
- H2O + PPi => 2 Phosphate + H+ in the cytosol. diphosphate phosphohydrolase (EC 3.6.1.1), encoded by AM586_RS10095.

Tyrosine metabolism
- H+ + 5-Carboxy-2-oxohept-3-enedioate => CO2 + 2-Hydroxyhepta-2,4-dienedioate in the cytosol. 5-Oxopent-3-ene-1,2,5-tricarboxylate carboxy-lyase (EC 4.1.1.68), encoded by AM586_RS24895.
- 2-Hydroxyhepta-2,4-dienedioate => 2-Oxohept-3-enedioate in the cytosol. rxn02885 (EC 5.3.2.M1, 5.3.3.-), encoded by AM586_RS24895.

Methionine Metabolism
- L-Serine + Homocysteine <=> H2O + Cystathionine in the cytosol. L-Serine hydro-lyase (adding homocysteine) (EC 4.2.1.22), encoded by AM586_RS15490.

Lipid A-core biosynthesis (E. coli K-12)
- 3 H+ + kdo2-lipid a + ADP-L-glycero-D-manno-heptose <=> ADP + heptosyl-kdo2-lipidA in the cytosol. heptosyltransferase I (LPS core synthesis) (EC 2.4.-.-), encoded by AM586_RS24270.
- ADP-L-glycero-D-manno-heptose + heptosyl-kdo2-lipidA <=> ADP + heptosyl-heptosyl-kdo2-lipidA in the cytosol. heptosyltransferase II (LPS core synthesis) (EC 2.-.-.-), encoded by AM586_RS00135 and AM586_RS23715.

Transport, Vacuolar
- H2O [cytosol] => H2O [extracellular space]. H2Ot5, no gene assigned.
- L-Lysine [cytosol] + H+ [extracellular space] <=> L-Lysine [extracellular space] + H+ [cytosol]. L-lysine transport out via proton antiport reversible, encoded by AM586_RS00950.

Inositol phosphate metabolism
- H2O + Inositol 1-phosphate => Phosphate + L-Inositol in the cytosol. 1D-myo-Inositol 1-phosphate phosphohydrolase (EC 3.1.3.25), encoded by AM586_RS09800.
- H2O + Inositol 4-phosphate => Phosphate + L-Inositol in the cytosol. 1D-myo-Inositol 4-phosphate phosphohydrolase (EC 3.1.3.25), encoded by AM586_RS09800.

Purine and Pyrimidine Biosynthesis
- S-Dihydroorotate + Menaquinone 8 => Orotate + Menaquinol 8 in the cytosol. dihydroorotic acid (menaquinone-8) (EC 1.3.3.1), encoded by AM586_RS22735.

poly(ribitol phosphate) wall teichoic acid biosynthesis I (B. subtilis)
- UDP-N-acetyl-D-mannosamine + Undecaprenyl diphospho N-acetyl-glucosamine <=> UDP + N-Acetyl-beta-D-mannosaminyl-1,4-N-acetyl-D- glucosaminyldiphosphoundecaprenol in the cytosol. UDP-N-acetyl-D-mannosamine:N-acetyl-beta-D-glucosaminyldiphosphoundecaprenol beta-1,4-N-acetylmannosaminyltransferase (EC 2.4.1.187), encoded by AM586_RS08705.

Cyanoamino acid metabolism
- L-Glutamate + L-3-Cyanoalanine <=> H2O + gamma-Glutamyl-beta-cyanoalanine in the cytosol. (5-Glutamyl)-peptide:amino-acid 5-glutamyltransferase (EC 2.3.2.2), encoded by AM586_RS08555 and AM586_RS05595.

Transport, Outer Membrane Porin
- Nicotinamide ribonucleotide [extracellular space] <=> Nicotinamide ribonucleotide [cytosol]. NMN permease, encoded by AM586_RS14955 and AM586_RS19620.
- K+ [extracellular space] <=> K+ [cytosol]. Potassium uptake (EC 1.A.1.-.-), encoded by AM586_RS02685 and AM586_RS22880 and AM586_RS15245.

Butirosin and neomycin biosynthesis
- NADH + FMN + 2 H+ => NAD + FMNH2 in the cytosol. FMNH2:NAD+ oxidoreductase (EC 1.5.1.-, 1.5.1.29, 1.5.1.39), encoded by AM586_RS03225.

catechol degradation to beta-ketoadipate
- Muconolactone <=> H+ + cis,cis-Muconate in the cytosol. 2,5-Dihydro-5-oxofuran-2-acetate lyase (decyclizing) (EC 5.5.1.1), encoded by AM586_RS16555.
- Muconolactone <=> 3-oxoadipate-enol-lactone in the cytosol. 5-oxo-2,5-dihydrofuran-2-acetate delta3-delat2-isomerase (EC 5.3.3.4), encoded by AM586_RS16560.

Teichoic acid biosynthesis
- Isopentenyldiphosphate + all-trans-Hexaprenyl diphosphate => PPi + H+ + all-trans-Heptaprenyl diphosphate in the cytosol. trans-hexaprenyltranstransferase (EC 2.5.1.-, 2.5.1.30), encoded by AM586_RS06380.

superpathway of phospholipid biosynthesis I (bacteria)
- Glycerol-3-phosphate + strcoa => CoA + 1-octadecanoyl-sn-glycerol 3-phosphate in the cytosol. acyl-CoA:sn-glycerol-3-phosphate 1-O-acyltransferase (EC 2.3.1.15), encoded by AM586_RS18985 and AM586_RS23985.

Carbon fixation in photosynthetic organisms
- Sedoheptulose 1,7-bisphosphate <=> Glycerone-phosphate + D-Erythrose4-phosphate in the cytosol. Sedoheptulose 1,7-bisphosphate D-glyceraldehyde-3-phosphate-lyase (EC 4.1.2.-, 4.1.2.13), encoded by AM586_RS25305.
- D-fructose-6-phosphate + Glyceraldehyde3-phosphate <=> D-Xylulose5-phosphate + D-Erythrose4-phosphate in the cytosol. D-Fructose 6-phosphate:D-glyceraldehyde-3-phosphate glycolaldehyde transferase (EC 2.2.1.1), encoded by AM586_RS06600 or AM586_RS20965 or AM586_RS20960.

Peptidoglycan Metabolism
- ATP + NH3 + Undecaprenyl-diphospho-N-acetylmuramoyl-(N-acetylglucosamine)-L-alanyl-D-glutamyl-L-lysyl-D-alanyl-D-alanine => ADP + Phosphate + H+ + Undecaprenyl-diphospho-N-acetylmuramoyl-(N-acetylglucosamine)-L-alanyl-D-glutaminyl-L-lysyl-D-alanyl-D-alanine in the cytosol. Undecaprenyl-diphospho-N-acetylmuramoyl-(N-acetylglucosamine)- (EC 6.3.1.2), encoded by AM586_RS06540.

Pentose and glucuronate interconversions
- UTP + Glucose-1-phosphate <=> PPi + UDP-glucose in the cytosol. UTP:alpha-D-glucose-1-phosphate uridylyltransferase (EC 2.7.7.9), encoded by AM586_RS17190.
- H2O + NADP + 2,5-Dioxopentanoate => NADPH + 2-Oxoglutarate + 2 H+ in the cytosol. 2,5-dioxopentanoate:NADP+ 5-oxidoreductase (EC 1.2.1.26, 1.2.1.3), encoded by AM586_RS16625 and AM586_RS16755.

1,3-propanediol biosynthesis (engineered)
- D-Glucose [extracellular space] + H+ [extracellular space] <=> D-Glucose [cytosol] + H+ [cytosol]. D-glucose transport in via proton symport, encoded by AM586_RS02270.

superoxide radicals degradation
- 2 H+ + 2 O2- => O2 + H2O2 in the cytosol. Superoxide:superoxide oxidoreductase (EC 1.15.1.1), encoded by AM586_RS08495 or AM586_RS02440.

superpathway of chorismate metabolism
- H2O + GTP => Formate + H+ + 7,8-Dihydroneopterin 3'-triphosphate in the cytosol. GTP 7,8-8,9-dihydrolase (EC 3.5.4.16), encoded by AM586_RS00110 and AM586_RS26330.
- 1-4-Dihydroxy-2-naphthoate + Farnesylfarnesylgeraniol => CO2 + PPi + 2-Demethylmenaquinol 8 in the cytosol. 1,4-dihydroxy-2-naphthoate octaprenyltransferase (EC 2.5.1.74), no gene assigned.

Citric Acid Cycle
- Fumarate + Menaquinol 8 <=> Succinate + Menaquinone 8 in the cytosol. fumarate reductase (EC 1.3.99.1), encoded by AM586_RS20815 or (AM586_RS20820 and AM586_RS20825) or (AM586_RS20810 and AM586_RS20815).
- Fumarate + 2-Demethylmenaquinol 8 <=> Succinate + 2-Demethylmenaquinone 8 in the cytosol. fumarate reductase (EC 1.3.99.1), encoded by AM586_RS20815 or (AM586_RS20825 and AM586_RS20820) or (AM586_RS20810 and AM586_RS20815).

Oxidoreduction of electron transfer metabolites
- NADH [cytosol] + 4.5 H+ [cytosol] + Ubiquinone-8 [cytosol] <=> NAD [cytosol] + 3.5 H+ [extracellular space] + Ubiquinol-8 [cytosol]. NADH dehydrogenase (ubiquinone-8 & 3.5 protons) (EC 1.6.5.3), encoded by AM586_RS17590 and AM586_RS19875 and AM586_RS17605 and AM586_RS19915 and AM586_RS17610 and AM586_RS19905 and AM586_RS19895 and AM586_RS19885 and AM586_RS19900 and AM586_RS19920 and AM586_RS19925 and AM586_RS19935 and AM586_RS19930 and AM586_RS19870 and AM586_RS19890 and AM586_RS17585 and AM586_RS19910 and AM586_RS17595 and AM586_RS17615 and AM586_RS17600 and AM586_RS19880.

rubber biosynthesis
- Isopentenyldiphosphate + Farnesyldiphosphate => PPi + H+ + trans,trans,cis-Geranylgeranyl diphosphate in the cytosol. Farnesyl diphosphate:Isopentenyl diphosphate farnesyl cistransferase (EC 2.5.1.-), encoded by AM586_RS17075.

Alanine and Aspartate Metabolism
- H2O + FAD + H+ + D-Alanine <=> NH3 + Pyruvate + FADH2 in the cytosol. D-Amino acid dehydrogenase (EC 1.4.99.1), encoded by AM586_RS00765 and AM586_RS16060.

ATP biosynthesis
- ADP [cytosol] + Phosphate [cytosol] + 4 H+ [extracellular space] <=> H2O [cytosol] + ATP [cytosol] + 3 H+ [cytosol]. F(1)-ATPase (EC 3.6.3.14, 7.1.2.2), encoded by AM586_RS01245 and AM586_RS01255 and AM586_RS01250 and AM586_RS01260 and AM586_RS09910 and AM586_RS09905 and AM586_RS01265 and AM586_RS01225.

adenosylcobalamin biosynthesis II (aerobic)
- S-Adenosyl-L-methionine + UroporphyrinogenIII <=> S-Adenosyl-homocysteine + H+ + Precorrin 1 in the cytosol. S-adenosyl-L-methionine:uroporphyrinogen-III C-methyltransferase (EC 2.1.1.107), encoded by AM586_RS09040.
- S-Adenosyl-L-methionine + Precorrin 1 <=> S-Adenosyl-homocysteine + Precorrin 2 in the cytosol. S-adenosyl-L-methionine:precorrin-1 C-methyltransferase (EC 2.1.1.107), encoded by AM586_RS09040.

Butanoate metabolism
- NAD + D-Malate => NADH + CO2 + Pyruvate in the cytosol. (R)-Malate:NAD+ oxidoreductase (decarboxylating) (EC 1.1.1.83), encoded by AM586_RS12100 and AM586_RS17980.
- ATP + CoA + Acetoacetate => PPi + AMP + H+ + Acetoacetyl-CoA in the cytosol. Acetoacetate:CoA ligase (AMP-forming) (EC 6.2.1.16), encoded by AM586_RS16440 or (AM586_RS14875 and AM586_RS23695 and AM586_RS01705 and AM586_RS16440 and AM586_RS26480 and AM586_RS26485).

D-Alanine metabolism
- L-Alanine <=> D-Alanine in the cytosol. alanine racemase (EC 5.1.1.1), encoded by AM586_RS16065 and AM586_RS10695.
- ATP + 2 D-Alanine => ADP + Phosphate + H+ + Ala-Ala in the cytosol. D-AlanineD-Alanine ligase (ADP-forming) (EC 6.3.2.4), no gene assigned.

Transport, extracellular
- H+ [extracellular space] + L-Lactate [extracellular space] <=> H+ [cytosol] + L-Lactate [cytosol]. L-lactate reversible transport via proton symport, encoded by AM586_RS21595 and AM586_RS05380.
- Ca2+ [extracellular space] + H+ [cytosol] => Ca2+ [cytosol] + H+ [extracellular space]. calcium transport in/out via proton antiporter (EC 2.A.19.-.-), no gene assigned.

superpathway of methylglyoxal degradation
- D-Lactate + Ubiquinone-8 => Pyruvate + Ubiquinol-8 in the cytosol. D-lactate dehydrogenase (EC 1.1.-.-, 1.1.2.4, 1.1.5.-), encoded by AM586_RS14010.

aerobic respiration I (cytochrome c)
- NADH + H+ + Ubiquinone-8 => NAD + Ubiquinol-8 in the cytosol. dihydronicotinamide adenine dinucleotide-coenzyme Q reductase (EC 1.6.5.2, 1.6.5.3, 1.6.5.9), encoded by AM586_RS11995.
- Succinate + Ubiquinone-8 <=> Fumarate + Ubiquinol-8 in the cytosol. fumarate reductase complex (i.e. FRD, involved in anaerobic respiration, repressed in aerobic respiration) (EC 1.3.5.1, 1.3.99.1), encoded by AM586_RS20815 or (AM586_RS20820 and AM586_RS20825) or (AM586_RS20810 and AM586_RS20815).

acetoin degradation
- NAD + CoA + ACTN <=> NADH + Acetyl-CoA + H+ + Acetaldehyde in the cytosol. acetyl-CoA:acetoin O-acetyltransferase (EC 2.3.1.190), encoded by AM586_RS20090 and AM586_RS20085 and AM586_RS20095.

ophiobolin F biosynthesis
- Isopentenyldiphosphate + Geranylgeranyl diphosphate => PPi + H+ + pendp in the cytosol. geranylgeranyl-diphosphate:isopentenyl-diphosphate transtransferase (EC 2.5.1.81), encoded by AM586_RS06380.

enterobacterial common antigen biosynthesis
- UDP-N-acetylglucosamine + Undecaprenylphosphate <=> UMP + Undecaprenyl diphospho N-acetyl-glucosamine in the cytosol. UDP-N-acetyl-D-glucosamine:undecaprenyl-phosphate N-acetyl-D-glucosamine phosphotransferase (EC 2.7.8.33), encoded by AM586_RS22510 and AM586_RS24285.

Quinone Biosynthesis
- Isopentenyldiphosphate + pendp => PPi + H+ + all-trans-Hexaprenyl diphosphate in the cytosol. PPTT (EC 2.5.1.-, 2.5.1.33), encoded by AM586_RS06380.

Selenocompound metabolism
- H2O + ATP + Selenide <=> Phosphate + AMP + 2 H+ + Selenophosphate in the cytosol. ATP:selenide, water phosphotransferase (EC 2.7.9.3), encoded by AM586_RS10615.

long-chain fatty acid activation
- ATP + CoA + ocdca => PPi + AMP + H+ + strcoa in the cytosol. acyl-coenzyme A ligase (EC 6.2.1.3), encoded by AM586_RS14875 and AM586_RS23695 and AM586_RS01705 and AM586_RS16440 and AM586_RS26480 and AM586_RS26485.
- ATP + CoA + Myristic acid => PPi + AMP + H+ + Myristoyl-CoA in the cytosol. acyl-coenzyme A ligase (EC 6.2.1.3), encoded by AM586_RS14875 and AM586_RS23695 and AM586_RS01705 and AM586_RS16440 and AM586_RS26480 and AM586_RS26485.

L-valine degradation I
- FADH2 + Methacrylyl-CoA => FAD + H+ + Isobutyryl-CoA in the cytosol. isobutyryl-CoA dehydrogenase (EC 1.3.8.-), encoded by AM586_RS26015.

Valine, leucine, and isoleucine metabolism
- NAD + 3-Hydroxyisobutyrate <=> NADH + H+ + 3-Oxo-2-methylpropanoate in the cytosol. 3-Hydroxy-2-methylpropanoate:NAD+ oxidoreductase (EC 1.1.1.31), encoded by AM586_RS03705 and AM586_RS08550 and AM586_RS14560 and AM586_RS03550 and AM586_RS13360.

Carbon fixation pathways in prokaryotes
- Fumarate + FADH2 => FAD + Succinate + H+ in the cytosol. Succinate:(acceptor) oxidoreductase (EC 1.3.99.1), encoded by AM586_RS20825 or AM586_RS20820 or (AM586_RS20810 and AM586_RS20815).

superpathway of cytosolic glycolysis (plants), pyruvate dehydrogenase and TCA cycle
- NAD + CoA + 2-Oxoglutarate <=> NADH + CO2 + Succinyl-CoA in the cytosol. 2-Oxoglutarate dehydrogenase complex (EC 1.2.1.M9, 1.2.4.2, 1.8.1.4), encoded by AM586_RS20650 or AM586_RS20635 or AM586_RS20645.

Carbohydrates and related molecules
- H+ + Tartrate => CO2 + Glycerate in the cytosol. (R,R)-tartrate carboxy-lyase (D-glycerate-forming) (EC 4.1.1.73), encoded by AM586_RS17980 and AM586_RS12100.

trehalose biosynthesis I
- UDP-glucose + D-glucose-6-phosphate <=> UDP + Trehalose 6-phosphate in the cytosol. UDPglucose:D-glucose-6-phosphate 1-alpha-D-glucosyltransferase (EC 2.4.1.15), encoded by AM586_RS02690.

Nucleotide Metabolism
- AMP + Triphosphate <=> ADP + PPi in the cytosol. adenylate kinase (Inorganic triphosphate), encoded by AM586_RS08525.

arsenic detoxification (mammals)
- Arsenite [cytosol] <=> Arsenite [extracellular space]. arsenite transporter via uniport, encoded by AM586_RS17240 and AM586_RS13550.

Aminobenzoate degradation
- H2O + 4-Nitrophenyl phosphate => Phosphate + PNP in the cytosol. 4-Nitrophenyl phosphate phosphohydrolase (EC 3.1.3.1, 3.1.3.2, 3.1.3.41), encoded by AM586_RS14770 and AM586_RS03460 and AM586_RS00890 and AM586_RS23780 and AM586_RS24555 and AM586_RS25205 and AM586_RS04280 and AM586_RS24550 and AM586_RS04275.

superpathway of histidine, purine, and pyrimidine biosynthesis
- S-Dihydroorotate + Ubiquinone-8 => Orotate + Ubiquinol-8 in the cytosol. (S)-dihydroorotate:quinone oxidoreductase (EC 1.3.3.1, 1.3.5.2), encoded by AM586_RS22735.

sedoheptulose bisphosphate bypass
- ATP + Sedoheptulose7-phosphate <=> ADP + H+ + Sedoheptulose 1,7-bisphosphate in the cytosol. ATP:Sedoheptulose 7-phosphate 1-phosphotransferase (EC 2.7.1.11), encoded by AM586_RS13920.

superpathway of purine nucleotides de novo biosynthesis II
- ATP + Formate + GAR => ADP + Phosphate + H+ + N-Formyl-GAR in the cytosol. glycinamide ribonucleotide transformylase (EC 2.1.2.-), encoded by AM586_RS20370.

pentose phosphate pathway (oxidative branch) I
- NADP + D-glucose-6-phosphate <=> NADPH + H+ + 6-phospho-D-glucono-1-5-lactone in the cytosol. D-glucose-6-phosphate:NADP+ 1-oxidoreductase (EC 1.1.1.363, 1.1.1.49), encoded by AM586_RS16265 and AM586_RS22000.

Fatty acid activation
- ATP + CoA + octadecenoate => PPi + AMP + Octadecenoyl-CoA in the cytosol. fatty-acid--CoA ligase (octadecenoate), encoded by AM586_RS14875 and AM586_RS23695 and AM586_RS01705 and AM586_RS16440 and AM586_RS26480 and AM586_RS26485.

Threonine and Lysine Metabolism
- NADPH + NH3 + 2 H+ + tetrahydrodipicolinate => NADP + meso-2,6-Diaminopimelate in the cytosol. diaminopimelate dehydrogenase, no gene assigned.

L-lysine biosynthesis I
- Pyruvate + L-Aspartate4-semialdehyde => 2 H2O + H+ + Dihydrodipicolinate in the cytosol. L-Aspartate-4-semialdehyde hydro-lyase (adding pyruvate and cyclizing) (EC 4.2.1.52), no gene assigned.

Fatty acid synthesis
- 15 NADPH + Acetyl-CoA + 22 H+ + 8 Malonyl-CoA => 7 H2O + 15 NADP + 9 CoA + 8 CO2 + octadecenoate in the cytosol. b-ketoacyl synthetase (n-C18:1), no gene assigned.

Lipids
- 12 NADPH + Acetyl-CoA + 17 H+ + 6 Malonyl-CoA => 5 H2O + 12 NADP + 7 CoA + 6 CO2 + Myristic acid in the cytosol. b-ketoacyl synthetase (n-C14:0), no gene assigned.